124 (SBRG/bigg_models): Glutamate Metabolism
Organism: an organism or community that the file does not name
6 reactions and 9 genes.

- H2O + L-Glutamine -> Ammonium + L-Glutamate in the periplasm. Glutaminase (EC 1.4.1.13, 1.4.7.1, 3.5.1.2), encoded by ECABU_c32440.
- ATP + L-Glutamate + Ammonium -> Phosphate + L-Glutamine + ADP + H+ in the cytosol. Glutamine synthetase (EC 6.3.1.2), encoded by ECABU_c43740.
- L-Glutamine + H2O -> L-Glutamate + Ammonium in the cytosol. Glutaminase (EC 1.4.1.13, 1.4.7.1, 3.5.1.2), encoded by ECABU_c20710 or ECABU_c05700 or ECABU_c17510.
- H+ + L-Glutamate -> 4-Aminobutanoate + CO2 in the cytosol. Glutamate Decarboxylase (EC 4.1.1.15), encoded by ECABU_c17260 or ECABU_c17260.
- NADP+ + L-Glutamate + H2O <-> 2-Oxoglutarate + H+ + NADPH + Ammonium in the cytosol. Glutamate dehydrogenase (NADP) (EC 1.4.1.13, 1.4.1.3, 1.4.1.4), encoded by ECABU_c20180.
- 2-Oxoglutarate + L-Glutamine + NADPH + H+ -> NADP+ + 2 L-Glutamate in the cytosol. Glutamate synthase (NADPH) (EC 1.4.1.13), encoded by ECABU_c36270 and ECABU_c36280.